Reactions with no subsystem in Bacillus subtilis subsp. subtilis 6051-HGW
Subsystem of Path2Models BMID000000142249, a genome-scale metabolic model of Bacillus subtilis subsp. subtilis 6051-HGW. It holds 23 reactions and 46 genes.

- AH2 + fumarate(2-) <-> succinate(2-) + an oxidized electron acceptor in the intracellular. succinate:acceptor oxidoreductase (EC 1.3.99.1), encoded by BSU6051_28430 or BSU6051_28440 or BSU6051_28450.
- H(+) + thioredoxin + trioxidosulfanidosulfate(1-) + O-acetyl-L-serine zwitterion <-> thioredoxin disulfide + acetate + L-cysteine zwitterion + HSO(3)(-) in the intracellular. O3-acetyl-L-serine:thiosulfate 2-amino-2-carboxyethyltransferase (reducing, L-cysteine-forming) (EC 2.5.1.47, 2.5.1.49, 4.2.99.8), encoded by BSU6051_00730 or BSU6051_27260 or BSU6051_29970.
- citrate <-> acetate + oxaloacetate in the intracellular. citrate oxaloacetate-lyase (forming acetate from the pro-S carboxymethyl group of citrate) (EC 4.1.3.6), encoded by BSU6051_09440 or BSU6051_24140 or BSU6051_29140.
- 2 H2O + formaldehyde <-> methanol + hydrogen peroxide in the intracellular. methanol:hydrogen-peroxide oxidoreductase (EC 1.11.1.21, 1.11.1.6, 1.11.1.7), encoded by BSU6051_08820 or BSU6051_38630 or BSU6051_39050.
- H2O + cystathionine <-> homocysteine zwitterion + NH4(+) + pyruvate in the intracellular. Cystathionine L-homocysteine-lyase (deaminating) (EC 4.4.1.8), encoded by BSU6051_11880 or BSU6051_27250 or BSU6051_31440.
- pyruvate + 2-Hydroxyethyl-ThPP <-> H(+) + 2-acetyllactate + Thiamine diphosphate in the intracellular. 2-Acetolactate pyruvate-lyase (carboxylating) (EC 2.2.1.6), encoded by BSU6051_28300 or BSU6051_28310 or BSU6051_36010.
- CoA + pyruvate + NAD(+) <-> NADH(2-) + CO(2) + acetyl-CoA(4-) in the intracellular. pyruvate:NAD+ 2-oxidoreductase (CoA-acetylating) (EC 1.2.1.-, 1.2.1.51, 1.2.4.1, 1.8.1.4, 2.3.1.12), encoded by BSU6051_08060 or BSU6051_08070 or BSU6051_08080 or BSU6051_08090 or BSU6051_14580 or BSU6051_14590 or BSU6051_14600 or BSU6051_14610 or BSU6051_24060.
- acetyl-CoA(4-) + Carboxybiotin-carboxyl-carrier protein <-> malonyl-CoA(5-) + Holo-[carboxylase] in the intracellular. Acetyl-CoA:carbon-dioxide ligase (ADP-forming) (EC 6.4.1.2), encoded by BSU6051_18239 or BSU6051_18240 or BSU6051_24340 or BSU6051_24350 or BSU6051_29200 or BSU6051_29210.
- ATP + bicarbonate + Holo-[carboxylase] <-> Carboxybiotin-carboxyl-carrier protein + ADP + phosphate in the intracellular. biotin-carboxyl-carrier-protein:carbon-dioxide ligase (ADP-forming) (EC 6.3.4.14), encoded by BSU6051_18240 or BSU6051_24340 or BSU6051_18239 or BSU6051_24350 or BSU6051_29200 or BSU6051_29210.
- 5,6,7,8-tetrahydrosarcinapterin + acetyl-CoA(4-) <-> 5-methyltetrahydrosarcinapterin(4-) + CoA + carbon monoxide(1+) in the intracellular. Tetrahydrosarcinapterin + Acetyl-CoA <=> 5-Methyl-H4SPT + CoA + CO (EC 2.3.1.-), encoded by BSU6051_32470.
- H(+) + 3-methyl-2-oxobutanoate + Enzyme N6-(lipoyl)lysine <-> CO(2) + [Dihydrolipoyllysine-residue (2-methylpropanoyl)transferase] S-(2-methylpropanoyl)dihydrolipoyllysine in the intracellular. 3-methyl-2-oxobutanoate:[dihydrolipoyllysine-residue (2-methylpropanoyl)transferase] lipoyllysine 2-oxidoreductase (decarboxylating, acceptor-2-methylpropanoylating) (EC 1.2.4.4), encoded by BSU6051_24040 or BSU6051_24050.
- H(+) + (S)-3-methyl-2-oxovalerate + Enzyme N6-(lipoyl)lysine <-> CO(2) + [Dihydrolipoyllysine-residue (2-methylpropanoyl)transferase] S-(2-methylbutanoyl)dihydrolipoyllysine in the intracellular. (S)-3-Methyl-2-oxopentanoate:[dihydrolipoyllysine-residue (2-methylpropanoyl)transferase] lipoyllysine 2-oxidoreductase (decarboxylating, acceptor-2-methylpropanoylating) (EC 1.2.4.4), encoded by BSU6051_24040 or BSU6051_24050.
- H(+) + 4-methyl-2-oxopentanoate + Enzyme N6-(lipoyl)lysine <-> CO(2) + [Dihydrolipoyllysine-residue (2-methylpropanoyl)transferase] S-(3-methylbutanoyl)dihydrolipoyllysine in the intracellular. 4-methyl-2-oxopentanoate:[dihydrolipoyllysine-residue (2-methylpropanoyl)transferase] lipoyllysine 2-oxidoreductase (decarboxylating, acceptor-2-methylpropanoylating) (EC 1.2.4.4), encoded by BSU6051_24040 or BSU6051_24050.
- CoA + 2-oxoglutarate + NAD(+) <-> NADH(2-) + CO(2) + succinyl-CoA(5-) in the intracellular. 2-Oxoglutarate dehydrogenase complex (EC 1.2.1.52, 1.2.4.2, 1.8.1.4, 2.3.1.61), encoded by BSU6051_08090 or BSU6051_14610 or BSU6051_19360 or BSU6051_19370 or BSU6051_24060.
- 2 H(+) + 2-oxoglutarate + Enzyme N6-(lipoyl)lysine <-> CO(2) + [Dihydrolipoyllysine-residue succinyltransferase] S-succinyldihydrolipoyllysine in the intracellular. 2-oxoglutarate:[dihydrolipoyllysine-residue succinyltransferase]-lipoyllysine 2-oxidoreductase (decarboxylating, acceptor-succinylating) (EC 1.2.4.2), encoded by BSU6051_08090 or BSU6051_14610 or BSU6051_19360 or BSU6051_19370 or BSU6051_24060.
- H(+) + formate <-> CO(2) + H2 in the intracellular. R09094, encoded by BSU6051_12160 or BSU6051_27220.
- NAD(+) + (2R,3S)-3-isopropylmalate(2-) <-> NADH(2-) + CO(2) + 4-methyl-2-oxopentanoate in the intracellular. RXN-13158.c (EC 1.1.1.85), encoded by BSU6051_28270.
- 3 H(+) + 2 NADH(2-) + L-histidine zwitterion <-> L-histidinol(1+) + H2O + 2 NAD(+) in the intracellular. L-Histidinol:NAD+ oxidoreductase (EC 1.1.1.23), encoded by BSU6051_34910.
- isocitrate(3-) <-> citrate in the intracellular. citrate hydroxymutase (EC 4.2.1.3), encoded by BSU6051_18000.
- (2S)-2-isopropylmalate(2-) <-> (2R,3S)-3-isopropylmalate(2-) in the intracellular. 3-isopropylmalate dehydratase (EC 4.2.1.33), encoded by BSU6051_28260 or BSU6051_28250.
- glycine + L-tyrosine zwitterion + L-aspartate(1-) + L-lysinium(1+) + L-threonine zwitterion + L-isoleucine zwitterion + L-leucine zwitterion + L-valine zwitterion + L-argininium(1+) + L-asparagine zwitterion + glutamate(1-) + L-glutamine zwitterion + L-proline + L-histidine zwitterion + L-alanine zwitterion + L-serine + L-cysteine zwitterion + L-methionine zwitterion + L-phenylalanine + L-tryptophan zwitterion + AMP + GMP(3-) + CMP + UMP(2-) + dAMP + dGMP(2-) + dCMP(2-) + dTMP + glycogen + ATP -> ADP + phosphate + biomass in the biomass. BIOMASS_REACTION, no gene assigned.
- 2-iminoacetate + C15815 + L-tyrosine zwitterion <-> 4-methyl-5-(2-phosphonatooxyethyl)thiazole(2-) in the intracellular. R07465, encoded by BSU6051_11690.
- 4-methyl-5-(2-phosphonatooxyethyl)thiazole(2-) <-> C15815 + 1-deoxy-D-xylulose 5-phosphate(2-) + L-tyrosine zwitterion in the intracellular. R07464, encoded by BSU6051_11690.